One subsystem of AGORA2 Lactobacillus parabuchneri DSM 5707 NBRC 107865, a genome-scale metabolic model of Lactobacillus parabuchneri DSM 5707 NBRC 107865, version 2.01: 4 reactions and 5 genes.
Reactions are grouped by the subsystem they have in other AGORA2 strains.

- Adenine + 5-Phospho-alpha-D-ribose 1-diphosphate -> AMP + Diphosphate in the cytoplasm. Adenine Phosphoribosyltransferase (EC 2.4.2.7, 2.4.2.8), encoded by FC51_RS07555 or FC51_RS02990. Rhea 16612; KEGG R00190; MetaNetX MNXR95482.
- Guanine + 5-Phospho-alpha-D-ribose 1-diphosphate -> GMP + Diphosphate in the cytoplasm. Guanine Phosphoribosyltransferase (EC 2.4.2.22, 2.4.2.7, 2.4.2.8), encoded by FC51_RS08895. Rhea 25427; KEGG R01229; MetaNetX MNXR100409.
- Hypoxanthine + 5-Phospho-alpha-D-ribose 1-diphosphate -> IMP + Diphosphate in the cytoplasm. Hypoxanthine Phosphoribosyltransferase (Hypoxanthine) (EC 2.4.2.8), encoded by FC51_RS08895. Rhea 17976; KEGG R01132; MetaNetX MNXR100752.
- 5-Phospho-alpha-D-ribose 1-diphosphate + uracil -> Diphosphate + UMP in the cytoplasm. uracil phosphoribosyltransferase (EC 2.4.2.9), encoded by FC51_RS01590 and (FC51_RS01590 or FC51_RS00475). KEGG R00966; MetaNetX MNXR105142.

Genes: FC51_RS07555, FC51_RS02990, FC51_RS08895, FC51_RS01590, FC51_RS00475

Subsystem: Nucleotide salvage pathway